1316254.3 (emmamglass/Bacterial_Pathogens_GENRE_Database), a genome-scale metabolic model of Veillonella parvula HSIVP1: subsystems with one or two reactions
The model file names no subsystems; reactions are grouped by the subsystem or pathway that their identifiers have in BiGG, VMH, KEGG or MetaCyc, so a group may be only a fragment of its pathway.
The model names genes by KEGG entries, such as svc:STVA_27230. These are probably homologs, not this organism's own genes.

- Demethylphosphinothricin + Acetyl-CoA <=> N-Adpt + CoA + H+ in the cytosol. acetyl-CoA:demethylphosphinothricin N-acetyltransferase (EC 2.3.1.-, 2.3.1.183), encoded by svc:STVA_27230.
Subsystem: Phosphonate and phosphinate metabolism

- Molybdopterin + ATP <=> 5'-O-{[({[(5aR,8R,9aR)-2-amino-4-oxo-6-sulfanyl-7-sulfido-3,5,5a,8,9a,10-hexahydro-4H-pyrano[3,2-g]pteridin-8-yl]methoxy}phosphinato)oxy]phosphinato}adenosine + PPi in the cytosol. ATP:molybdopterin adenylyltransferase (EC 2.7.7.75), encoded by vpr:Vpar_0475 or toc:Toce_0276.
- Molybdate + H+ + 5'-O-{[({[(5aR,8R,9aR)-2-amino-4-oxo-6-sulfanyl-7-sulfido-3,5,5a,8,9a,10-hexahydro-4H-pyrano[3,2-g]pteridin-8-yl]methoxy}phosphinato)oxy]phosphinato}adenosine <=> Mo-molybdopterin + H2O + AMP in the cytosol. Adenylyl-Molybdopterin:Molybdate Molybdate Transferase (Amp-Forming) (EC 2.10.1.1), encoded by lxl:KDY119_02433 or iva:Isova_2221 or vpr:Vpar_1298 or aai:AARI_04680.
Subsystem: molybdenum cofactor biosynthesis

- Penam + H2O <=> Penicilloic acid + H+ in the cytosol. Penicillin hydrolase (EC 3.5.2.6), encoded by vpr:Vpar_0488.
Subsystem: Penicillin and cephalosporin biosynthesis

- GM2 + H2O <=> N-Acetyl-beta-D-galactosamine + GM3 in the cytosol. N-Acetyl-D-galactosaminyl-(N-acetylneuraminyl)-D-galactosyl-D- glucosylceramide N-acetylhexosaminohydrolase (EC 3.2.1.52), encoded by fbe:FF125_09250.
Subsystem: Glycosphingolipid biosynthesis - ganglio series

- H2O + H+ + 5-Methylthioadenosine <=> 5'-Deoxy-5'-methylthioinosine + NH3 in the cytosol. S-Methyl-5'-Thioadenosine Amidohydrolase (EC 3.5.4.31), encoded by vpr:Vpar_0946 or barc:AOA65_0827.
Subsystem: S-methyl-5'-thioadenosine degradation III

- Farnesal <=> Farnesoic acid in the cytosol. rxn11532, encoded by vpr:Vpar_1382.
Subsystem: Insect hormone biosynthesis

- 2-Oxepanone + H2O => 6-Hydroxyhexanoate + H+ in the cytosol. epsilon-Caprolactone lactonohydrolase (EC 3.1.1.-, 3.1.1.17), encoded by lmoi:VV02_16325 or lmoi:VV02_08280 or kphy:AOZ06_24390.
Subsystem: Caprolactam degradation

- tRNA + DMAPP <=> tRNA containing 6-isopentenyladenosine + PPi in the cytosol. delta2-isopentenyl-diphosphate:tRNA isopentenyltransferase (EC 2.5.1.75), encoded by vpr:Vpar_0874.
Subsystem: Zeatin biosynthesis

- 2-Hydroxymuconate <=> 4-Oxalocrotonate in the cytosol. 4-oxalocrotonate tautomerase (EC 5.3.2.-, 5.3.2.6), encoded by vpr:Vpar_1055.
- 4-Carboxymuconolactone + H+ => 3-oxoadipate-enol-lactone + CO2 in the cytosol. 4-Carboxymuconolactone carboxy-lyase (EC 4.1.1.44), encoded by vpr:Vpar_1776 or asu:Asuc_1308.
Subsystem: Benzoate degradation

- 2-Hydroxy-5-methyl-cis,cis-muconate <=> 2-Oxo-5-methyl-cis-muconate in the cytosol. 2-Hydroxy-5-Methyl-Cis,Cis-Muconate 2-Oxo-5-Methyl-Cis-Muconate Isomerase (EC 5.3.2.-), encoded by vpr:Vpar_1055.
Subsystem: Xylene degradation

- Acrylamide + H2O => Acrylate + NH3 in the cytosol. Acrylamidase (EC 3.5.1.4), encoded by lagg:B0E33_10030 or vei:Veis_0353.
Subsystem: Styrene degradation

- Proansamitocin <=> 19-Chloroproansamitocin in the cytosol. R09851, encoded by fra:Francci3_2065 or srw:TUE45_00076.
- Aminofructose 6-phosphate + ribose-5-phosphate <=> Iminoerythrose 4-phosphate + Sedoheptulose7-phosphate in the cytosol. 1-deoxy-1-imino-D-erythrose 4-phosphate synthase (EC 2.2.1.1), encoded by vpr:Vpar_0806 or vpr:Vpar_0805.
Subsystem: Biosynthesis of ansamycins

- H+ + H2CO3 <=> H2O + CO2 in the cytosol. Carbonic acid hydro-lyase (EC 4.2.1.1), encoded by vpr:Vpar_1311 or alg:AQULUS_11450 or vpr:Vpar_0233 or mne:D174_11765 or app:CAP2UW1_4334.
Subsystem: cyanate degradation

- CMP-KDO + kdo2-lipid iva <=> Kdo3-lipid IVA + CMP + H+ in the cytosol. Cmp-3-Deoxy-D-Manno-Oct-2-Ulosonate:(Kdo)2-Lipid Iva 3-Deoxy-D-Manno-Oct-2-Ulosonate Transferase [(2->8) Glycosidic Bond-Forming] (EC 2.4.99.14), encoded by vpr:Vpar_0540 or hor:Hore_18890 or hhl:Halha_2401.
Subsystem: Kdo transfer to lipid IVA III (Chlamydia)

- ATP + Acetate <=> Acetylphosphate + ADP in the cytosol. Acetate Kinase (Ec:2.7.2.1) (EC 2.7.2.15), encoded by achr:C2U31_11105 or vrm:44547418_01313.
- Phosphate + Acetyl-CoA <=> CoA + Acetylphosphate in the cytosol. Acetyl-Coa:Phosphate Acetyltransferase (EC 2.3.1.8), encoded by vpr:Vpar_1716.
Subsystem: Taurine and hypotaurine metabolism

- (S,S)-2,3-Butanediol + NAD <=> NADH + H+ + ACTN in the cytosol. (S,S)-Butane-2,3-diol:NAD+ oxidoreductase (EC 1.1.1.76), encoded by nca:Noca_0078.
- ACTN + NAD <=> DTYL + NADH + H+ in the cytosol. Acetoin:NAD+ oxidoreductase (EC 1.1.1.-, 1.1.1.304, 1.1.1.5), encoded by nca:Noca_0078.
Subsystem: Butanoate metabolism

- 4,4'-Diaponeurosporenic acid => Glycosyl-4,4'-diaponeurosporenoate in the cytosol. 4,4'-diaponeurosporenoate glucosyltransferase (EC 2.4.1.-), encoded by saca:FFV09_16695.
Subsystem: Carotenoid biosynthesis

- D-Arginine + 2-Oxo acid <=> 2-Oxo-5-guanidinopentanoate + D-Amino acid in the cytosol. D-Arginine:2-oxoglutarate aminotransferase (EC 2.6.1.21), encoded by vpr:Vpar_0421.
- D-Ornithine + 2-Oxo acid <=> 2-Oxo-5-aminovalerate + D-Amino acid in the cytosol. D-Ornithine:2-oxoglutarate aminotransferase (EC 2.6.1.21), encoded by vpr:Vpar_0421.
Subsystem: D-Arginine and D-ornithine metabolism

- D-Lysine + 2-Oxo acid <=> 2-Oxo-6-aminocaproate + D-Amino acid in the cytosol. D-Lysine:2-oxocarboxylate aminotransferase (EC 2.6.1.21), encoded by vpr:Vpar_0421.
Subsystem: Lysine degradation

- cis-Aconitate + H+ => Itaconate + CO2 in the cytosol. cis-Aconitate carboxy-lyase (EC 4.1.1.6), encoded by frp:AX769_07395.
Subsystem: C5-Branched dibasic acid metabolism

- Acetyl-CoA + Butyryl-CoA <=> 3-Oxohexanoyl-CoA + CoA in the cytosol. Acetyl-Coa C-Acyltransferase, Putative / 3-Ketoacyl-Coa Thiolase, Putative (EC 2.3.1.16, 2.3.1.9), encoded by vpr:Vpar_0651.
Subsystem: Fatty acid elongation

- Glycerone + Phosphoenolpyruvate => Pyruvate + Glycerone-phosphate in the cytosol. Phosphoenolpyruvate:glycerone phosphotransferase (EC 2.7.1.121), encoded by alf:CFBP5473_16445.
Subsystem: glycerol degradation V

- NAD + CoA + Pyruvate <=> NADH + CO2 + Acetyl-CoA in the cytosol. Pyruvate Dehydrogenase (EC 1.2.1.-, 1.2.1.M10, 1.2.4.1), encoded by tpe:Tpen_1824.
Subsystem: pyruvate fermentation to acetate and lactate I

- NAD + CoA + 2-Oxoglutarate <=> NADH + CO2 + Succinyl-CoA in the cytosol. 2-Oxoglutarate dehydrogenase complex (EC 1.2.1.M9, 1.2.4.2, 1.8.1.4), encoded by tpe:Tpen_1824.
Subsystem: superpathway of cytosolic glycolysis (plants), pyruvate dehydrogenase and TCA cycle

- 5-Hydroxyferuloyl-CoA + S-Adenosyl-L-methionine <=> Sinapoyl-CoA + S-Adenosyl-homocysteine + H+ in the cytosol. S-Adenosyl-L-Methionine:Caffeoyl-Coa 3-O-Methyltransferase (EC 2.1.1.104), encoded by bce:BC4378.
Subsystem: Phenylpropanoid biosynthesis

- UDP-N-acetylglucosamine + Undecaprenylphosphate <=> Undecaprenyl diphospho N-acetyl-glucosamine + UMP in the cytosol. Udp-N-Acetyl-D-Glucosamine:Undecaprenyl-Phosphate N-Acetyl-D-Glucosamine Phosphotransferase (EC 2.7.8.33), encoded by vpr:Vpar_1542.
Subsystem: enterobacterial common antigen biosynthesis

- Plasmenylethanolamine + H2O <=> Aminoethanol + 2-Acyl-1-(1-alkenyl)-sn-glycero-3-phosphate + H+ in the cytosol. R07385 (EC 3.1.4.4), encoded by fsi:Flexsi_0525.
Subsystem: Ether lipid metabolism

- NAD + FMNH2 <=> NADH + FMN + H+ in the cytosol. FMNH2:NAD+ oxidoreductase (EC 1.5.1.-, 1.5.1.29, 1.5.1.39), encoded by sala:ESZ53_04855 or ncl:C5F47_05515.
- NADPH + FMN + H+ <=> NADP + FMNH2 in the cytosol. FMN reductase (EC 1.5.1.-, 1.5.1.29, 1.5.1.38), encoded by sala:ESZ53_04855 or ncl:C5F47_05515.
Subsystem: Butirosin and neomycin biosynthesis

- Sulfatide + H2O <=> Cerebroside + Sulfate + H+ in the cytosol. Sulfatide sulfohydrolase (EC 3.1.6.1, 3.1.6.8), encoded by vir:X953_15095.
Subsystem: Sphingolipid metabolism

- Estrone 3-sulfate + H2O => Estrone + Sulfate + H+ in the cytosol. Estrone 3-sulfate sulfohydrolase (EC 3.1.6.1, 3.1.6.2), encoded by vir:X953_15095.
Subsystem: Steroid hormone biosynthesis

- 15(S)-HPETE + 2 GSH => 15(S)-HETE + H2O + Oxidized glutathione in the cytosol. Glutathione: 15-HPETE oxidoreductase (EC 1.11.1.9), encoded by vpr:Vpar_1713.
- 5(S)-HPETE + 2 GSH => 5-HETE + H2O + Oxidized glutathione in the cytosol. Glutathione: 5-HPETE oxidoreductase (EC 1.11.1.9), encoded by vpr:Vpar_1713.
Subsystem: Arachidonic acid metabolism

- O-Acetyl-L-serine + Selenide <=> Acetate + Selenocysteine in the cytosol. O3-Acetyl-L-serine acetate-lyase (adding hydrogen sulfide) (EC 2.5.1.47), encoded by vpr:Vpar_1580 or vpr:Vpar_0141.
Subsystem: superpathway of seleno-compound metabolism

- D-Ribulose5-phosphate <=> D-Arabinose5-phosphate in the cytosol. D-Arabinose-5-Phosphate Aldose-Ketose-Isomerase (EC 5.3.1.13), encoded by vpr:Vpar_0544.
Subsystem: superpathway of (Kdo)2-lipid A biosynthesis

- Ribose <=> beta-D-Ribofuranose in the cytosol. D-Ribose Pyranase (EC 5.-.-.-, 5.4.99.-, 5.4.99.62), encoded by vpr:Vpar_0108.
Subsystem: ribose phosphorylation

- Chloral hydrate + NADH + H+ <=> Trichloroethanol + H2O + NAD in the cytosol. Trichloroethanol:NAD+ oxidoreductase (EC 1.1.1.1), encoded by toc:Toce_0214.
Subsystem: Metabolism of xenobiotics by cytochrome P450

- (2-Naphthyl)methanol + NAD <=> 2-Naphthaldehyde + NADH + H+ in the cytosol. Alcohol:Nad+ Oxidoreductase (EC 1.1.1.1), encoded by toc:Toce_0214.
- 1-Naphthalenemethanol + NAD <=> 1-Naphthaldehyde + NADH + H+ in the cytosol. 1-Hydroxymethylnaphthalene:Nad+ Oxidoreductase (EC 1.1.1.1), encoded by toc:Toce_0214.
Subsystem: Naphthalene degradation

- Retinol + NAD <=> Retinal + NADH + H+ in the cytosol. Retinol Dehydrogenase (EC 1.1.1.1, 1.1.1.105), encoded by toc:Toce_0214.
Subsystem: Retinol metabolism

- 3-Oxostearoyl-CoA + NADPH + H+ <=> 3-Hydroxystearoyl-CoA + NADP in the cytosol. rxn07573 (EC 1.1.1.-), encoded by vpr:Vpar_0699.
Subsystem: Biosynthesis of unsaturated fatty acids

- ATP + Dephospho-CoA <=> 2'-(5''-triphosphoribosyl)-3'-dephospho-CoA + Adenine in the cytosol. Atp:3'-Dephospho-Coa 5-Triphosphoribosyltransferase (EC 2.4.2.52, 2.7.8.25), encoded by auh:AWM75_07060.
Subsystem: citrate lyase activation

- 11 NADPH + S-Adenosyl-L-methionine + Acetyl-CoA + 18 H+ + 8 Malonyl-CoA => 6 H2O + 11 NADP + 9 CoA + 8 CO2 + S-Adenosyl-homocysteine + Dihydromonacolin L in the cytosol. Acyl-Coa:Malonyl-Coa C-Acyltransferase (Decarboxylating, Oxoacyl- And Enoyl-Reducing, Thioester-Hydrolysing) (EC 2.3.1.161), no gene assigned.
Subsystem: lovastatin biosynthesis

- ADP + H+ => ATP + PAN in the cytosol. type III pantothenate kinase (EC 2.7.1.33), no gene assigned.
Subsystem: superpathway of coenzyme A biosynthesis III (mammals)

- Long-Chain-Acyl-CoAs + 6 NADPH + 6 H+ + 3 D-methylmalonyl-CoA + ACP <=> 3 H2O + 6 NADP + 4 CoA + 3 CO2 in the cytosol. rxn47719_c, no gene assigned.
Subsystem: polyacyltrehalose biosynthesis

- Phosphate + H+ => L-Aspartate + Carbamoylphosphate in the cytosol. rxn46468_c (EC 2.1.3.2), no gene assigned.
Subsystem: superpathway of histidine, purine, and pyrimidine biosynthesis

- L-Inositol + CDP-diacylglycerol <=> 1-Phosphatidyl-myo-inositol + CMP + H+ in the cytosol. CDPdiacylglycerol:myo-inositol 3-phosphatidyltransferase (EC 2.7.8.11), no gene assigned.
- H2O + 1-Phosphatidyl-myo-inositol <=> H+ + Inositol 1-phosphate + 1,2-Diacyl-sn-glycerol in the cytosol. 1-Phosphatidyl-D-myo-inositol inositolphosphohydrolase (EC 3.1.4.3, 4.6.1.13), no gene assigned.
Subsystem: Inositol phosphate metabolism

- 2 H+ + Malonyl-CoA + Palmitoyl-ACP <=> CoA + CO2 + 3-Oxostearoyl-[acp] in the cytosol. 3-oxo-stearoyl-[acyl-carrier protein] synthase (EC 2.3.1.41), no gene assigned.
Subsystem: superpathway of fatty acid biosynthesis II (plant)

- 2 NADPH + Acetyl-CoA + 4 H+ + Malonyl-CoA <=> 2 NADP + CoA + CO2 + Long-Chain-Acyl-CoAs in the cytosol. rxn46599_c, no gene assigned.
Subsystem: fatty acids biosynthesis (yeast)

- 2 Fe2+ [extracellular] <=> 2 Fe2+ [cytosol]. RXN-9458.ce, no gene assigned.
Subsystem: iron reduction and absorption